A KEGG organism pathway
Organism: Ipomoea triloba (trilobed morning glory) (Eukaryotes > Plants > Eudicots > Morning-glory family) (part 9 of 13)
Derived from the reference map by orthology, which does not show that the pathway is active here.

Further reactions:
(9Z,12Z,15Z)-Octadecatrienoic acid <=> Phosphatidylcholine. Phosphatidylcholine + H2O <=> 1-Acyl-sn-glycero-3-phosphocholine + (9Z,12Z,15Z)-Octadecatrienoic acid (R07859, EC 3.1.1.4). Catalysed by secretory phospholipase A2: 116014161, 116031964; TAG lipase / steryl ester hydrolase / phospholipase A2 / LPA acyltransferase: 116006570, 116029295.
Phosphatidylcholine <=> Phosphatidate. Phosphatidylcholine + H2O <=> Phosphatidate + Choline (R01310, EC 3.1.4.4). Catalysed by phospholipase D1/2: 115996878, 115997438, 115998894, 116002026, 116002774, 116007034, 116007038, 116009852, 116012018, 116013845, 116015487, 116016245, 116019376, 116022162, 116027901, 116031590, 116032615, 116032852; phospholipase D3/4: 116015035.
(9Z,12Z,15Z)-Octadecatrienoic acid <=> Phosphatidylcholine. Phosphatidylcholine + H2O <=> 2-Acyl-sn-glycero-3-phosphocholine + (9Z,12Z,15Z)-Octadecatrienoic acid (R07860, EC 3.1.1.32). Catalysed by phospholipase A1: 115997542, 115997631, 116030852; phospholipase A1: 116002546, 116004784, 116032186.
Phenylpyruvate <=> 2-Hydroxyphenylacetate. Phenylpyruvate + Oxygen <=> 2-Hydroxyphenylacetate + CO2 (R01372, EC 1.13.11.27). Catalysed by 4-hydroxyphenylpyruvate dioxygenase: 115997581.
Phenylpyruvate <=> 2-Hydroxy-3-phenylpropenoate (R01378, EC 5.3.2.1). Catalysed by phenylpyruvate tautomerase: 115998805, 116006214, 116007654, 116030824.
2-Phenylacetamide <=> Phenylacetic acid. 2-Phenylacetamide + H2O <=> Phenylacetic acid + Ammonia (R02540, EC 3.5.1.4). Catalysed by amidase: 116006807, 116028930, 116033602.
3-Fumarylpyruvate <=> Fumarate + Pyruvate. 3-Fumarylpyruvate + H2O <=> Fumarate + Pyruvate (R01085, EC 3.7.1.5). Catalysed by acylpyruvate hydrolase: 115996219, 116002080.
L-Phenylalanine <=> Phenethylamine. L-Phenylalanine <=> Phenethylamine + CO2 (R00699, EC 4.1.1.28, 4.1.1.53). Catalysed by aromatic-L-amino-acid/L-tryptophan decarboxylase: 116003616, 116010113, 116011296; phenylalanine decarboxylase: 116024766, 116024849.
L-Tyrosine + 3,4-Dihydroxy-L-phenylalanine <=> Dopaquinone. 3,4-Dihydroxy-L-phenylalanine + L-Tyrosine + Oxygen <=> Dopaquinone + 3,4-Dihydroxy-L-phenylalanine + H2O (R02078, EC 1.10.3.1). Catalysed by polyphenol oxidase: 115996200, 115996264, 115996290, 115996923, 115997453, 116000043, 116001412, 116001413, 116001682, 116001887, 116002463, 116002464, 116002681, 116002933, 116012643, 116026282, 116028913, 116031017.
3-(4-Hydroxyphenyl)pyruvate <=> 2-Hydroxy-3-(4-hydroxyphenyl)propenoate (R03342, EC 5.3.2.1). Catalysed by phenylpyruvate tautomerase: 115998805, 116006214, 116007654, 116030824.
Mandelonitrile <=> Hydrogen cyanide. Mandelonitrile <=> Hydrogen cyanide + Benzaldehyde (R01767, EC 4.1.2.10). Catalysed by (R)-mandelonitrile lyase: 115996468, 116011297.
Mandelonitrile <=> Prunasin. Prunasin + H2O <=> Mandelonitrile + D-Glucose (R02558, EC 3.2.1.21). Catalysed by beta-glucosidase: 115996696, 116004443, 116011116, 116028794, 116029310, 116032166, 116033540, 116033655; beta-glucosidase: 116004685, 116004756, 116006245, 116007006, 116007080, 116015470, 116016213, 116016214, 116016832, 116016853, 116024668, 116025373, 116025552, 116025556, 116025634, 116033307; beta-glucosidase: 115996817, 116010880, 116019601, 116019602, 116019813, 116019815, 116020184, 116029285, 116029622, 116031948.
Prunasin <=> Amygdalin. Prunasin + D-Glucose <=> Amygdalin + H2O (R02985, EC 3.2.1.21). Catalysed by beta-glucosidase: 115996696, 116004443, 116011116, 116028794, 116029310, 116032166, 116033540, 116033655; beta-glucosidase: 116004685, 116004756, 116006245, 116007006, 116007080, 116015470, 116016213, 116016214, 116016832, 116016853, 116024668, 116025373, 116025552, 116025556, 116025634, 116033307; beta-glucosidase: 115996817, 116010880, 116019601, 116019602, 116019813, 116019815, 116020184, 116029285, 116029622, 116031948.
L-Phenylalanine <=> Phenylacetaldehyde. L-Phenylalanine + Oxygen + H2O <=> Phenylacetaldehyde + CO2 + Ammonia + Hydrogen peroxide (R11918, EC 4.1.1.109). Catalysed by phenylacetaldehyde synthase: 115996425, 115997242.
Caffeate <=> Caffeoyl-CoA. ATP + Caffeate + CoA <=> AMP + Diphosphate + Caffeoyl-CoA (R01943, EC 6.2.1.12). Catalysed by 4-coumarate--CoA ligase: 115996609, 115997537, 116001617, 116004292, 116004571, 116011454, 116013476, 116013548, 116017521, 116020443, 116022295, 116022296, 116023412, 116023668.
Caffeoyl-CoA <=> Eriodictyol chalcone. Caffeoyl-CoA + 3 Malonyl-CoA <=> Eriodictyol chalcone + 4 CoA + 3 CO2 (R07988, EC 2.3.1.74). Catalysed by chalcone synthase: 116015093, 116016651, 116018898, 116019218, 116020611.
Eriodictyol <=> Taxifolin. Eriodictyol + 2-Oxoglutarate + Oxygen <=> Taxifolin + Succinate + CO2 (R03640, EC 1.14.11.9). Catalysed by naringenin 3-dioxygenase: 115998797, 116011765.
Taxifolin <=> Quercetin. Taxifolin + 2-Oxoglutarate + Oxygen <=> Quercetin + Succinate + CO2 + H2O (R02160, EC 1.14.20.6). Catalysed by flavonol synthase: 116002506.
Isoquercitrin <=> Rutin. Isoquercitrin + UDP-L-rhamnose <=> Rutin + UDP (R04900, EC 2.4.1.159). Catalysed by flavonol-3-O-glucoside L-rhamnosyltransferase: 116005311, 116005333.
Quercetin <=> Isoquercitrin. Isoquercitrin + H2O <=> Quercetin + beta-D-Glucose (R13065, EC 3.2.1.21). Catalysed by beta-glucosidase: 116004685, 116004756, 116006245, 116007006, 116007080, 116015470, 116016213, 116016214, 116016832, 116016853, 116024668, 116025373, 116025552, 116025556, 116025634, 116033307; beta-glucosidase: 115996817, 116010880, 116019601, 116019602, 116019813, 116019815, 116020184, 116029285, 116029622, 116031948.
Taxifolin <=> Dihydrokaempferol. Dihydrokaempferol + [Reduced NADPH---hemoprotein reductase] + Oxygen <=> Taxifolin + [Oxidized NADPH---hemoprotein reductase] + H2O (R03124, EC 1.14.14.82). Catalysed by flavonoid 3'-monooxygenase: 116028975, 116028976.
Dihydrokaempferol <=> cis-3,4-Leucopelargonidin. cis-3,4-Leucopelargonidin + 2-Oxoglutarate + Oxygen <=> Dihydrokaempferol + Succinate + CO2 + H2O (R06540, EC 1.14.20.4). Catalysed by anthocyanidin synthase: 116000893.
Caffeate <=> Ferulate. S-Adenosyl-L-methionine + Caffeate <=> S-Adenosyl-L-homocysteine + Ferulate (R03366, EC 2.1.1.68). Catalysed by caffeic acid 3-O-methyltransferase / acetylserotonin O-methyltransferase / flavone 3'-O-methyltransferase: 115995564, 115997239, 116000356, 116027462, 116027469, 116027475.
Ferulate <=> Feruloyl-CoA. ATP + Ferulate + CoA <=> AMP + Diphosphate + Feruloyl-CoA (R02194, EC 6.2.1.12). Catalysed by 4-coumarate--CoA ligase: 115996609, 115997537, 116001617, 116004292, 116004571, 116011454, 116013476, 116013548, 116017521, 116020443, 116022295, 116022296, 116023412, 116023668.
5-Hydroxyferuloyl-CoA <=> 5-Hydroxyconiferaldehyde. 5-Hydroxyferuloyl-CoA + NADPH + H+ <=> 5-Hydroxyconiferaldehyde + CoA + NADP+ (R06569, EC 1.2.1.44). Catalysed by cinnamoyl-CoA reductase: 115997617, 116010329, 116032631, 116033296.
5-Hydroxyferuloyl-CoA <=> Sinapoyl-CoA. 5-Hydroxyferuloyl-CoA + S-Adenosyl-L-methionine <=> Sinapoyl-CoA + S-Adenosyl-L-homocysteine (R06578, EC 2.1.1.104). Catalysed by caffeoyl-CoA O-methyltransferase: 115997386, 115998829, 115998830, 115999240, 115999241, 115999947, 116000260, 116018772, 116018984, 116020734.
Sinapoyl-CoA <=> Sinapoyl aldehyde. Sinapoyl aldehyde + CoA + NADP+ <=> Sinapoyl-CoA + NADPH + H+ (R02220, EC 1.2.1.44). Catalysed by cinnamoyl-CoA reductase: 115997617, 116010329, 116032631, 116033296.
Ferulate <=> 5-Hydroxyferulic acid. Ferulate + NADPH + H+ + Oxygen <=> 5-Hydroxyferulic acid + NADP+ + H2O (R07440, EC 1.14.13.-). Catalysed by ferulate-5-hydroxylase: 116013974, 116014136, 116019196.
5-Hydroxyferulic acid <=> Sinapate. S-Adenosyl-L-methionine + 5-Hydroxyferulic acid <=> S-Adenosyl-L-homocysteine + Sinapate (R02379, EC 2.1.1.68). Catalysed by caffeic acid 3-O-methyltransferase / acetylserotonin O-methyltransferase / flavone 3'-O-methyltransferase: 115995564, 115997239, 116000356, 116027462, 116027469, 116027475.
Sinapate <=> Sinapoyl-CoA. ATP + Sinapate + CoA <=> AMP + Diphosphate + Sinapoyl-CoA (R02221, EC 6.2.1.12). Catalysed by 4-coumarate--CoA ligase: 115996609, 115997537, 116001617, 116004292, 116004571, 116011454, 116013476, 116013548, 116017521, 116020443, 116022295, 116022296, 116023412, 116023668.
5-Hydroxyferulic acid <=> 5-Hydroxyferuloyl-CoA. 5-Hydroxyferulic acid + CoA + ATP <=> 5-Hydroxyferuloyl-CoA + AMP + Diphosphate (R06583, EC 6.2.1.12). Catalysed by 4-coumarate--CoA ligase: 115996609, 115997537, 116001617, 116004292, 116004571, 116011454, 116013476, 116013548, 116017521, 116020443, 116022295, 116022296, 116023412, 116023668.
4-Coumaryl alcohol <=> p-Hydroxyphenyl lignin (R04007, EC 1.11.1.7). Catalysed by peroxidase: 115995848, 115997506, 115997906, 115997920, 115998141, 115998242, 115998930, 115999146, 115999339, 115999470, 115999650, 115999653, 115999739, 115999813, 115999821, 116000310, 116000423, 116000444, 116000496, 116002169, 116002702, 116004753, 116005621, 116006034, 116006075, 116006725, 116006726, 116006728, 116007059, 116007086, 116007138, 116007142, 116007152, 116007167, 116007245, 116007251, 116011143, 116012246, 116012433, 116012471, 116012980, 116012981, 116013934, 116014103, 116014492, 116014870, 116014949, 116014954, 116016211, 116016596, 116017115, 116017173, 116017309, 116017348, 116017465, 116017795, 116019156, 116019234, 116019248, 116019855, 116020141, 116020142, 116022870, 116023191, 116023262, 116024584, 116025233, 116025443, 116025823, 116025838, 116026058, 116026246, 116026292, 116027059, 116027678, 116027926, 116028101, 116028272, 116028720, 116028939, 116029212, 116030232, 116030303, 116030927, 116031507, 116031897, 116031901, 116031903, 116031987, 116032654, 116032713, 116032722, 116032749, 116032907, 116032918, 116032946, 116033434, 116033458, 116033651, 116033705; peroxiredoxin 6: 116010198.
5-O-Caffeoylshikimic acid <=> Caffeate. 5-O-Caffeoylshikimic acid + H2O <=> Caffeate + Shikimate (R10701, EC 3.1.1.-). Catalysed by caffeoylshikimate esterase: 115996808, 115997938, 115999206, 116003711, 116010455, 116014246, 116014400, 116016629, 116019364, 116025891.
Coniferyl alcohol <=> Guaiacyl lignin (R02596, EC 1.11.1.7). Catalysed by peroxidase: 115995848, 115997506, 115997906, 115997920, 115998141, 115998242, 115998930, 115999146, 115999339, 115999470, 115999650, 115999653, 115999739, 115999813, 115999821, 116000310, 116000423, 116000444, 116000496, 116002169, 116002702, 116004753, 116005621, 116006034, 116006075, 116006725, 116006726, 116006728, 116007059, 116007086, 116007138, 116007142, 116007152, 116007167, 116007245, 116007251, 116011143, 116012246, 116012433, 116012471, 116012980, 116012981, 116013934, 116014103, 116014492, 116014870, 116014949, 116014954, 116016211, 116016596, 116017115, 116017173, 116017309, 116017348, 116017465, 116017795, 116019156, 116019234, 116019248, 116019855, 116020141, 116020142, 116022870, 116023191, 116023262, 116024584, 116025233, 116025443, 116025823, 116025838, 116026058, 116026246, 116026292, 116027059, 116027678, 116027926, 116028101, 116028272, 116028720, 116028939, 116029212, 116030232, 116030303, 116030927, 116031507, 116031897, 116031901, 116031903, 116031987, 116032654, 116032713, 116032722, 116032749, 116032907, 116032918, 116032946, 116033434, 116033458, 116033651, 116033705; peroxiredoxin 6: 116010198.
Sinapyl alcohol <=> Syringyl lignin (R03919, EC 1.11.1.7). Catalysed by peroxidase: 115995848, 115997506, 115997906, 115997920, 115998141, 115998242, 115998930, 115999146, 115999339, 115999470, 115999650, 115999653, 115999739, 115999813, 115999821, 116000310, 116000423, 116000444, 116000496, 116002169, 116002702, 116004753, 116005621, 116006034, 116006075, 116006725, 116006726, 116006728, 116007059, 116007086, 116007138, 116007142, 116007152, 116007167, 116007245, 116007251, 116011143, 116012246, 116012433, 116012471, 116012980, 116012981, 116013934, 116014103, 116014492, 116014870, 116014949, 116014954, 116016211, 116016596, 116017115, 116017173, 116017309, 116017348, 116017465, 116017795, 116019156, 116019234, 116019248, 116019855, 116020141, 116020142, 116022870, 116023191, 116023262, 116024584, 116025233, 116025443, 116025823, 116025838, 116026058, 116026246, 116026292, 116027059, 116027678, 116027926, 116028101, 116028272, 116028720, 116028939, 116029212, 116030232, 116030303, 116030927, 116031507, 116031897, 116031901, 116031903, 116031987, 116032654, 116032713, 116032722, 116032749, 116032907, 116032918, 116032946, 116033434, 116033458, 116033651, 116033705; peroxiredoxin 6: 116010198.
2,3-Bisphospho-D-glycerate <=> 2-Phospho-D-glycerate. 2,3-Bisphospho-D-glycerate + H2O <=> 2-Phospho-D-glycerate + Orthophosphate (R09532, EC 3.1.3.80). Catalysed by multiple inositol-polyphosphate phosphatase / 2,3-bisphosphoglycerate 3-phosphatase: 116019989.
D-Fructose 6-phosphate <=> D-Fructose 1,6-bisphosphate. Diphosphate + D-Fructose 6-phosphate <=> Orthophosphate + D-Fructose 1,6-bisphosphate (R00764, EC 2.7.1.90). Catalysed by diphosphate-dependent phosphofructokinase: 116025277, 116027165, 116028452, 116031366.
D-Ribulose 5-phosphate <=> D-Ribulose. ATP + D-Ribulose <=> ADP + D-Ribulose 5-phosphate (R01526, EC 2.7.1.47). Catalysed by D-ribulokinase: 116002130; D-ribulokinase: 116028340, 116030941.
GMP <=> GDP. GDP + H2O <=> GMP + Orthophosphate (R00328, EC 3.6.1.5). Catalysed by apyrase: 116025300; apyrase: 115996439, 116015171, 116015328, 116017226, 116017280, 116030988.
GDP <=> GTP. GTP + H2O <=> GDP + Orthophosphate (R00335, EC 3.6.1.5). Catalysed by apyrase: 116025300; apyrase: 115996439, 116015171, 116015328, 116017226, 116017280, 116030988.
GTP <=> Guanosine 3'-diphosphate 5'-triphosphate. ATP + GTP <=> AMP + Guanosine 3'-diphosphate 5'-triphosphate (R00429, EC 2.7.6.5). Catalysed by GTP pyrophosphokinase: 115996770, 116011397, 116016189, 116016469.
Guanosine 3'-diphosphate 5'-triphosphate <=> Guanosine 3',5'-bis(diphosphate). Guanosine 3'-diphosphate 5'-triphosphate + H2O <=> Guanosine 3',5'-bis(diphosphate) + Orthophosphate (R03409, EC 3.6.1.11). Catalysed by exopolyphosphatase: 116032570.
GDP <=> GTP. GTP + Pyruvate <=> GDP + Phosphoenolpyruvate (R00430, EC 2.7.1.40). Catalysed by pyruvate kinase: 115996821, 115999608, 115999789, 116000089, 116001036, 116002871, 116004604, 116005307, 116006508, 116011689, 116014434, 116016752, 116016945, 116016967, 116017835, 116025557, 116028569, 116028970.
GTP <=> 3',5'-Cyclic GMP. GTP <=> 3',5'-Cyclic GMP + Diphosphate (R00434, EC 4.6.1.2). Catalysed by phytosulfokine receptor 1: 116016708; leucine-rich repeat receptor-like protein kinase PEPR: 116011404.
Guanine <=> GMP. GMP + Diphosphate <=> Guanine + 5-Phospho-alpha-D-ribose 1-diphosphate (R01229, EC 2.4.2.8). Catalysed by hypoxanthine phosphoribosyltransferase: 116014470.
Guanosine <=> Xanthosine. Guanosine + H2O <=> Xanthosine + Ammonia (R02145, EC 3.5.4.15). Catalysed by guanosine deaminase: 116006451.
Xanthine <=> Xanthosine 5'-phosphate. Xanthosine 5'-phosphate + Diphosphate <=> Xanthine + 5-Phospho-alpha-D-ribose 1-diphosphate (R02142, EC 2.4.2.8). Catalysed by hypoxanthine phosphoribosyltransferase: 116014470.
Xanthosine 5'-phosphate <=> Xanthosine. Xanthosine 5'-phosphate + H2O <=> Xanthosine + Orthophosphate (R02719, EC 3.1.3.5). Catalysed by 5'/3'-nucleotidase: 115997038, 116005803, 116016681, 116017806, 116019227, 116025294, 116025301, 116025310.
1,7-Dimethylxanthine <=> 1,7-Dimethyluric acid. 1,7-Dimethylxanthine + Oxygen + H2O <=> 1,7-Dimethyluric acid + Hydrogen peroxide (R07977, EC 1.17.3.2). Catalysed by xanthine dehydrogenase/oxidase: 116003533.
dGTP <=> dGMP. dGTP + H2O <=> dGMP + Diphosphate (R01855, EC 3.6.1.-). Catalysed by XTP/dITP diphosphohydrolase: 116016417.
Deoxyguanosine <=> dGMP. dGMP + H2O <=> Deoxyguanosine + Orthophosphate (R01968, EC 3.1.3.5, 3.1.3.89). Catalysed by 5'/3'-nucleotidase: 115997038, 116005803, 116016681, 116017806, 116019227, 116025294, 116025301, 116025310; 5'-deoxynucleotidase: 116024588, 116025040.
Dihydrofolate <=> Folate. Dihydrofolate + NAD+ <=> Folate + NADH + H+ (R02235, EC 1.5.1.3). Catalysed by dihydrofolate reductase / thymidylate synthase: 116030408, 116032351.
Folate <=> Tetrahydrofolate. Tetrahydrofolate + 2 NAD+ <=> Folate + 2 NADH + 2 H+ (R00937, EC 1.5.1.3). Catalysed by dihydrofolate reductase / thymidylate synthase: 116030408, 116032351.
Tetrahydrofolate <=> 10-Formyltetrahydrofolate. 10-Formyltetrahydrofolate + H2O <=> Formate + Tetrahydrofolate (R00944, EC 3.5.1.10). Catalysed by formyltetrahydrofolate deformylase: 116000884.
Folinic acid <=> 5,10-Methenyltetrahydrofolate. ATP + Folinic acid + H+ <=> ADP + Orthophosphate + 5,10-Methenyltetrahydrofolate (R02301, EC 6.3.3.2). Catalysed by 5-formyltetrahydrofolate cyclo-ligase: 116021578, 116021622, 116025353.
Tetrahydrofolate <=> 10-Formyltetrahydrofolate. L-Methionyl-tRNA + 10-Formyltetrahydrofolate <=> Tetrahydrofolate + N-Formylmethionyl-tRNA (R03940, EC 2.1.2.9). Catalysed by methionyl-tRNA formyltransferase: 115998538.
Tetrahydrofolate <=> 5,10-Methenyltetrahydrofolate. 5'-Phosphoribosylglycinamide + 5,10-Methenyltetrahydrofolate + H2O <=> 5'-Phosphoribosyl-N-formylglycinamide + Tetrahydrofolate (R04326, EC 2.1.2.2). Catalysed by phosphoribosylglycinamide formyltransferase: 116026721.
Folate <=> Tetrahydrofolate. Tetrahydrofolate + 2 NADP+ <=> Folate + 2 NADPH + 2 H+ (R00940, EC 1.5.1.3). Catalysed by dihydrofolate reductase / thymidylate synthase: 116030408, 116032351.
Dihydrofolate <=> Folate. Dihydrofolate + NADP+ <=> Folate + NADPH + H+ (R02236, EC 1.5.1.3). Catalysed by dihydrofolate reductase / thymidylate synthase: 116030408, 116032351.
Methanethiol <=> Hydrogen sulfide. Methanethiol + Oxygen + H2O <=> Hydrogen sulfide + Formaldehyde + Hydrogen peroxide (R01851, EC 1.8.3.4). Catalysed by methanethiol oxidase: 116016819.
Thiosulfate <=> Sulfite. Thiosulfate + Cyanide ion <=> Sulfite + Thiocyanate (R01931, EC 2.8.1.1). Catalysed by thiosulfate/3-mercaptopyruvate sulfurtransferase: 116019129.
Sulfate <=> Adenylyl sulfate. ADP + Sulfate <=> Orthophosphate + Adenylyl sulfate (R00530, EC 2.7.7.5). Catalysed by sulfate adenylyltransferase (ADP) / adenylylsulfatase: 116030319.
ADP <=> AMP. ADP + H2O <=> AMP + Orthophosphate (R00122, EC 3.6.1.5). Catalysed by apyrase: 116025300; apyrase: 115996439, 116015171, 116015328, 116017226, 116017280, 116030988.
AMP <=> Adenosine. ATP + Adenosine <=> ADP + AMP (R00185, EC 2.7.1.20). Catalysed by adenosine kinase: 116022521, 116028336.
AMP <=> Adenine. AMP + Diphosphate <=> Adenine + 5-Phospho-alpha-D-ribose 1-diphosphate (R00190, EC 2.4.2.7). Catalysed by adenine phosphoribosyltransferase: 116010566, 116016715, 116021643, 116023772, 116026758, 116027645.
dATP <=> dADP. dATP + Pyruvate <=> dADP + Phosphoenolpyruvate (R01138, EC 2.7.1.40). Catalysed by pyruvate kinase: 115996821, 115999608, 115999789, 116000089, 116001036, 116002871, 116004604, 116005307, 116006508, 116011689, 116014434, 116016752, 116016945, 116016967, 116017835, 116025557, 116028569, 116028970.
dADP <=> dAMP. ATP + dAMP <=> ADP + dADP (R01547, EC 2.7.4.3). Catalysed by adenylate kinase: 115996668, 116003048, 116013390, 116013556, 116014942, 116024642, 116024845; adenylate kinase: 116025645.
dAMP <=> Deoxyadenosine. dAMP + H2O <=> Deoxyadenosine + Orthophosphate (R02088, EC 3.1.3.5, 3.1.3.89). Catalysed by 5'/3'-nucleotidase: 115997038, 116005803, 116016681, 116017806, 116019227, 116025294, 116025301, 116025310; 5'-deoxynucleotidase: 116024588, 116025040.
Sulfate <=> Adenylyl sulfate. Adenylyl sulfate + H2O <=> AMP + Sulfate (R00531, EC 3.6.2.1). Catalysed by sulfate adenylyltransferase (ADP) / adenylylsulfatase: 116030319.
Sulfite <=> Sulfate. Sulfite + Oxygen + H2O <=> Sulfate + Hydrogen peroxide (R00533, EC 1.8.3.1). Catalysed by sulfite oxidase: 116000100.
S-Sulfanylglutathione <=> Sulfite. S-Sulfanylglutathione + Oxygen + H2O <=> Glutathione + Sulfite (R08678, EC 1.13.11.18). Catalysed by sulfur dioxygenase: 116019167.
L-Methionine <=> Methanethiol. L-Methionine + H2O <=> Methanethiol + Ammonia + 2-Oxobutanoate (R00654, EC 4.4.1.11). Catalysed by methionine-gamma-lyase: 115998446.
L-Methionine <=> 4-Methylthio-2-oxobutanoic acid. L-Methionine + Indolepyruvate <=> 4-Methylthio-2-oxobutanoic acid + L-Tryptophan (R12055, EC 2.6.1.-). Catalysed by aromatic aminotransferase: 116006920.
Phytyl diphosphate <=> Geranylgeranyl diphosphate. Geranylgeranyl diphosphate + 3 H+ + 3 NADPH <=> Phytyl diphosphate + 3 NADP+ (R02063, EC 1.3.1.83). Catalysed by geranylgeranyl diphosphate/geranylgeranyl-bacteriochlorophyllide a reductase: 116010427, 116029088.
1-(5'-Phosphoribosyl)-5-amino-4-imidazolecarboxamide <=> 5-Amino-4-imidazolecarboxyamide. 1-(5'-Phosphoribosyl)-5-amino-4-imidazolecarboxamide + Diphosphate <=> 5-Amino-4-imidazolecarboxyamide + 5-Phospho-alpha-D-ribose 1-diphosphate (R04378, EC 2.4.2.7). Catalysed by adenine phosphoribosyltransferase: 116010566, 116016715, 116021643, 116023772, 116026758, 116027645.
IMP <=> Hypoxanthine. IMP + Diphosphate <=> Hypoxanthine + 5-Phospho-alpha-D-ribose 1-diphosphate (R01132, EC 2.4.2.8). Catalysed by hypoxanthine phosphoribosyltransferase: 116014470.
Dimethylallyl diphosphate <=> tRNA containing 6-isopentenyladenosine. Dimethylallyl diphosphate + tRNA adenine <=> Diphosphate + tRNA containing 6-isopentenyladenosine (R01122, EC 2.5.1.75). Catalysed by tRNA dimethylallyltransferase: 116009869, 116015275.
Dimethylallyl diphosphate <=> Isopentenyladenosine-5'-triphosphate. Dimethylallyl diphosphate + ATP <=> Isopentenyladenosine-5'-triphosphate + Diphosphate (R08051, EC 2.5.1.112). Catalysed by adenylate dimethylallyltransferase (cytokinin synthase): 115996768, 116004733, 116005189, 116015597, 116017679, 116028965, 116028966.
Isopentenyladenosine-5'-triphosphate <=> trans-Zeatin riboside triphosphate. Isopentenyladenosine-5'-triphosphate + [Reduced NADPH---hemoprotein reductase] + Oxygen <=> trans-Zeatin riboside triphosphate + [Oxidized NADPH---hemoprotein reductase] + H2O (R08053). Catalysed by cytokinin trans-hydroxylase: 115998815, 116019035.
3-Methyl-2-oxobutanoic acid <=> [Dihydrolipoyllysine-residue (2-methylpropanoyl)transferase] S-(2-methylpropanoyl)dihydrolipoyllysine. 3-Methyl-2-oxobutanoic acid + Enzyme N6-(lipoyl)lysine <=> [Dihydrolipoyllysine-residue (2-methylpropanoyl)transferase] S-(2-methylpropanoyl)dihydrolipoyllysine + CO2 (R01701, EC 1.2.4.4). Catalysed by 2-oxoisovalerate dehydrogenase E1 component subunit alpha: 116012752, 116028332; 2-oxoisovalerate dehydrogenase E1 component subunit beta: 116024021.
2-Oxobutanoate <=> 2-(alpha-Hydroxypropyl)thiamine diphosphate. 2-Oxobutanoate + Thiamin diphosphate <=> 2-(alpha-Hydroxypropyl)thiamine diphosphate + CO2 (R10996, EC 1.2.4.4). Catalysed by 2-oxoisovalerate dehydrogenase E1 component subunit alpha: 116012752, 116028332; 2-oxoisovalerate dehydrogenase E1 component subunit beta: 116024021.
2-(alpha-Hydroxypropyl)thiamine diphosphate <=> Enzyme N6-(S-propyldihydrolipoyl)lysine. 2-(alpha-Hydroxypropyl)thiamine diphosphate + Enzyme N6-(lipoyl)lysine <=> Enzyme N6-(S-propyldihydrolipoyl)lysine + Thiamin diphosphate (R10997, EC 1.2.4.4). Catalysed by 2-oxoisovalerate dehydrogenase E1 component subunit alpha: 116012752, 116028332; 2-oxoisovalerate dehydrogenase E1 component subunit beta: 116024021.
(S)-3-Methyl-2-oxopentanoic acid <=> [Dihydrolipoyllysine-residue (2-methylpropanoyl)transferase] S-(2-methylbutanoyl)dihydrolipoyllysine. (S)-3-Methyl-2-oxopentanoic acid + Enzyme N6-(lipoyl)lysine <=> [Dihydrolipoyllysine-residue (2-methylpropanoyl)transferase] S-(2-methylbutanoyl)dihydrolipoyllysine + CO2 (R04225, EC 1.2.4.4). Catalysed by 2-oxoisovalerate dehydrogenase E1 component subunit alpha: 116012752, 116028332; 2-oxoisovalerate dehydrogenase E1 component subunit beta: 116024021.
(S)-2-Methylbutanoyl-CoA <=> [Dihydrolipoyllysine-residue (2-methylpropanoyl)transferase] S-(2-methylbutanoyl)dihydrolipoyllysine. (S)-2-Methylbutanoyl-CoA + Enzyme N6-(dihydrolipoyl)lysine <=> CoA + [Dihydrolipoyllysine-residue (2-methylpropanoyl)transferase] S-(2-methylbutanoyl)dihydrolipoyllysine (R03174, EC 2.3.1.168). Catalysed by 2-oxoisovalerate dehydrogenase E2 component (dihydrolipoyl transacylase): 116017142.
alpha-D-Glucose <=> D-Fructose (R00878, EC 5.3.1.5). Catalysed by xylose isomerase: 115999814.
D-Fructose <=> D-Fructose 6-phosphate. ATP + D-Fructose <=> ADP + D-Fructose 6-phosphate (R00760, EC 2.7.1.1, 2.7.1.4). Catalysed by hexokinase: 115999283, 116003538, 116008035, 116012838, 116013690, 116022971, 116024803, 116027234; fructokinase: 115998248, 116014465, 116025918, 116025922, 116030853.
D-Fructose 1-phosphate <=> Glycerone phosphate. D-Fructose 1-phosphate <=> Glycerone phosphate + D-Glyceraldehyde (R02568, EC 4.1.2.13). Catalysed by fructose-bisphosphate aldolase, class I: 116007400, 116011334, 116014433, 116015406, 116016943, 116029989, 116030136.
alpha-D-Glucose <=> beta-D-Glucose (R01602, EC 5.1.3.3). Catalysed by aldose 1-epimerase: 115998770, 116000364, 116001800, 116011017, 116015172, 116022347, 116022348, 116033043.
beta-D-Glucose <=> beta-D-Glucose 6-phosphate. ATP + beta-D-Glucose <=> ADP + beta-D-Glucose 6-phosphate (R01600, EC 2.7.1.1). Catalysed by hexokinase: 115999283, 116003538, 116008035, 116012838, 116013690, 116022971, 116024803, 116027234.
CMP <=> Cytidine. CMP + H2O <=> Cytidine + Orthophosphate (R00511, EC 3.1.3.5, 3.1.3.91). Catalysed by 5'/3'-nucleotidase: 115997038, 116005803, 116016681, 116017806, 116019227, 116025294, 116025301, 116025310; 7-methylguanosine nucleotidase: 116019343, 116020950.
Cytidine <=> Uridine. Cytidine + H2O <=> Uridine + Ammonia (R01878, EC 3.5.4.5). Catalysed by cytidine deaminase: 115998122, 116011683.
Uridine <=> Uracil. Uridine + H2O <=> Uracil + D-Ribose (R01080, EC 3.2.2.3). Catalysed by uridine nucleosidase: 115996784, 116006649, 116016686.
Malonate <=> Malonyl-CoA. ATP + Malonate + CoA <=> AMP + Diphosphate + Malonyl-CoA (R12300, EC 6.2.1.76, 6.2.1.-). Catalysed by malonyl-CoA/methylmalonyl-CoA synthetase: 115997392, 116010460.
Uracil <=> Pseudouridine 5'-phosphate. Uracil + D-Ribose 5-phosphate <=> Pseudouridine 5'-phosphate + H2O (R01055, EC 4.2.1.70). Catalysed by pseudouridylate synthase: 116024906.
CMP <=> Cytidine. ATP + Cytidine <=> ADP + CMP (R00513, EC 2.7.1.48). Catalysed by uridine kinase: 115998741, 116002849, 116010556, 116020546, 116021901, 116022973, 116025453.
CMP <=> Cytidine. UTP + Cytidine <=> UDP + CMP (R00516). Catalysed by uridine kinase: 115998741, 116002849, 116010556, 116020546, 116021901, 116022973, 116025453.
CMP <=> Cytidine. GTP + Cytidine <=> GDP + CMP (R00517, EC 2.7.1.48). Catalysed by uridine kinase: 115998741, 116002849, 116010556, 116020546, 116021901, 116022973, 116025453.
CMP <=> Cytidine. dATP + Cytidine <=> dADP + CMP (R01548). Catalysed by uridine kinase: 115998741, 116002849, 116010556, 116020546, 116021901, 116022973, 116025453.
CMP <=> Cytidine. dGTP + Cytidine <=> dGDP + CMP (R02091). Catalysed by uridine kinase: 115998741, 116002849, 116010556, 116020546, 116021901, 116022973, 116025453.
CMP <=> Cytidine. dCTP + Cytidine <=> dCDP + CMP (R02371). Catalysed by uridine kinase: 115998741, 116002849, 116010556, 116020546, 116021901, 116022973, 116025453.
CMP <=> Cytidine. dUTP + Cytidine <=> dUDP + CMP (R02372). Catalysed by uridine kinase: 115998741, 116002849, 116010556, 116020546, 116021901, 116022973, 116025453.
CTP <=> CDP. CTP + H2O <=> CDP + Orthophosphate (R00569, EC 3.6.1.5). Catalysed by apyrase: 116025300; apyrase: 115996439, 116015171, 116015328, 116017226, 116017280, 116030988.
CDP <=> CMP. ATP + CMP <=> ADP + CDP (R00512, EC 2.7.4.14). Catalysed by UMP-CMP kinase: 115997554, 116017829, 116019154, 116028547, 116028787.
CDP <=> CMP. CDP + H2O <=> CMP + Orthophosphate (R00514, EC 3.6.1.5). Catalysed by apyrase: 116025300; apyrase: 115996439, 116015171, 116015328, 116017226, 116017280, 116030988.
dCTP <=> dCMP. dCTP + H2O <=> dCMP + Diphosphate (R01668, EC 3.6.1.12). Catalysed by dCTP diphosphatase: 116002863, 116005058, 116005063, 116005179, 116015492, 116015581, 116023131.
UTP <=> UDP. UTP + H2O <=> UDP + Orthophosphate (R00159, EC 3.6.1.5). Catalysed by apyrase: 116025300; apyrase: 115996439, 116015171, 116015328, 116017226, 116017280, 116030988.
dUDP <=> dUMP. ATP + dUMP <=> ADP + dUDP (R02098, EC 2.7.4.9). Catalysed by dTMP kinase: 116004197, 116017481.
dUMP <=> dCMP. dCMP + H2O <=> dUMP + Ammonia (R01663, EC 3.5.4.12). Catalysed by dCMP deaminase: 115997178.
Cadaverine <=> 5-Aminopentanal. Cadaverine + H2O + Oxygen <=> 5-Aminopentanal + Ammonia + Hydrogen peroxide (R06740, EC 1.4.3.21). Catalysed by primary-amine oxidase: 115996287, 115997457, 116001130, 116001872, 116002835, 116025638, 116027177, 116027670.
(S)-2,3,4,5-Tetrahydropyridine-2-carboxylate <=> L-Pipecolate. L-Pipecolate + Oxygen <=> (S)-2,3,4,5-Tetrahydropyridine-2-carboxylate + Hydrogen peroxide (R02204, EC 1.5.3.7). Catalysed by sarcosine oxidase / L-pipecolate oxidase: 116006318, 116007600.
L-Serine <=> D-Serine (R00589, EC 5.1.1.18). Catalysed by serine racemase: 116000831.
L-Serine <=> 5,10-Methylenetetrahydromethanopterin. L-Serine + 5,6,7,8-Tetrahydromethanopterin <=> 5,10-Methylenetetrahydromethanopterin + Glycine + H2O (R09099, EC 2.1.2.1). Catalysed by glycine hydroxymethyltransferase: 115996070, 116006961, 116012793, 116016508, 116026718, 116027158, 116028618.

Name of this pathway: Metabolic pathways - Ipomoea triloba (trilobed morning glory)
KEGG pathway itr01100
